Glutathione metabolism in Streptococcus pneumoniae PCS125219
Subsystem of AGORA2 Streptococcus pneumoniae PCS125219, a genome-scale metabolic model of Streptococcus pneumoniae PCS125219, version 2.01. It holds 5 reactions and 3 genes.

1. Alanyl Aminopeptidase (Cys-Gly) (AMPTASECG), EC 3.4.11.1, 3.4.11.2, 3.4.11.23, 3.4.13.-, 3.4.13.18
   L-cysteinylglycine + H2O → L-cysteine + Glycine  (cytosol)
   Genes: PCS125219_RS08185 or PCS125219_RS03735

2. Gamma-Glutamylcysteine Synthetase (GLUCYS), EC 6.3.2.2
   ATP + L-cysteine + L-glutamate → ADP + gamma-L-Glutamyl-L-cysteine + H+ + phosphate  (cytosol)

3. Glutathione Synthetase (GTHS), EC 6.3.2.3
   ATP + gamma-L-Glutamyl-L-cysteine + Glycine → ADP + Reduced glutathione + H+ + phosphate  (cytosol)

4. glutathione disulfide reductase (GTHRD), EC 1.8.1.7
   2 Reduced glutathione + NADP+ ⇌ Oxidized glutathione + H+ + NADPH  (cytosol)
   Genes: PCS125219_RS11360

5. Gamma-glutamyltransferase (GGTA), EC 2.3.2.2
   L-cysteinylglycine + L-glutamate → Reduced glutathione + H2O  (cytosol)